filtered-Reactions.tbl (DriesClose/Validation-PaRMMoSaHN): EXC-STARCH-N27
Organism: an organism or community that the file does not name
8 reactions and 24 genes.

- H2O + ATP -> Phosphate + H+ + ADP in the cytosol. ATP phosphohydrolase (protein-secreting) (EC 7.1.2.2, 3.6.3.14), encoded by (KDHFCO_10065 and KDHFCO_10075) or KDHFCO_01420 or KDHFCO_01425 or KDHFCO_01725 or KDHFCO_01730 or KDHFCO_06260 or KDHFCO_06265 or KDHFCO_06510 or KDHFCO_08035 or KDHFCO_08250 or KDHFCO_08415 or KDHFCO_09605 or KDHFCO_09630 or KDHFCO_09810 or KDHFCO_09815 or KDHFCO_10050 or KDHFCO_10265.
- H2O [cytosol] + ATP [cytosol] + Amylotriose [extracellular space] -> Phosphate [cytosol] + H+ [cytosol] + ADP [cytosol] + Amylotriose [cytosol]. ATP phosphohydrolase (disaccharide-importing) (EC 3.6.3.18, 7.5.2.2), encoded by KDHFCO_02320.
- Starch <-> Dextrin in the cytosol. alpha-amylase (EC 3.2.1.1), encoded by KDHFCO_03915 or KDHFCO_03925 or KDHFCO_03930.
- Maltotridecaose-e0 + 6 H2O -> D-Glucose + 6 Maltose in the extracellular space. alpha or beta glcosidase (acting on maltotridecaose) (EC 3.2.1.1), encoded by KDHFCO_03915 or KDHFCO_03925 or KDHFCO_03930.
- H2O [cytosol] + ATP [cytosol] + Maltose [extracellular space] -> Phosphate [cytosol] + H+ [cytosol] + Maltose [cytosol] + ADP [cytosol]. Maltose-ABC transport (EC 3.6.3.18, 3.6.3.19, 3.A.1.1.-), encoded by KDHFCO_02320 or KDHFCO_06960 or KDHFCO_07605.
- 3 H2O + Maltooctaose-e0 -> 4 Maltose in the extracellular space. alpha or beta glcosidase (acting on maltooctaose) (EC 3.2.1.1), encoded by KDHFCO_03915 or KDHFCO_03925 or KDHFCO_03930.
- 2 H2O + Maltohexaose-e0 -> 3 Maltose in the extracellular space. alpha or beta glcosidase (acting on maltohexose) (EC 3.2.1.1), encoded by KDHFCO_03915 or KDHFCO_03925 or KDHFCO_03930.
- 5 H2O + Maltoundecaose-e0 -> D-Glucose + 5 Maltose in the extracellular space. alpha or beta glcosidase (acting on maltoundecaose) (EC 3.2.1.1), encoded by KDHFCO_03915 or KDHFCO_03925 or KDHFCO_03930.

Genes: KDHFCO_10065, KDHFCO_10075, KDHFCO_01420, KDHFCO_01425, KDHFCO_01725, KDHFCO_01730, KDHFCO_06260, KDHFCO_06265, KDHFCO_06510, KDHFCO_08035, KDHFCO_08250, KDHFCO_08415, KDHFCO_09605, KDHFCO_09630, KDHFCO_09810, KDHFCO_09815, KDHFCO_10050, KDHFCO_10265, KDHFCO_02320, KDHFCO_06960, KDHFCO_07605, KDHFCO_03915, KDHFCO_03925, KDHFCO_03930